AGORA2 Streptococcus agalactiae LADL 05 108a: Pentose and glucuronate interconversions
Organism: Streptococcus agalactiae LADL 05 108a
19 reactions and 24 genes.

1. D-Arabinonate hydro-lyase (ABNTHL)
   D-Arabinonate ⇌ 2-Dehydro-3-deoxy-D-xylonate + H2O  (cytosol)
   Genes: WP_001270882.1

2. L-arabinitol:NADP oxidoreductase (ABTOXy), EC 1.1.1.21
   L-arabinitol + NADP+ ⇌ L-arabinose + H+ + NADPH  (cytosol)
   Genes: QZ37_RS06255

3. L-arabinose isomerase (ARAI), EC 5.3.1.4
   L-arabinose ⇌ L-Ribulose  (cytosol)
   Genes: QZ37_RS07205 or WP_001294263.1 or QZ37_RS07030

4. 2-deoxy-D-gluconate 3-dehydrogenase (DOGDH)
   2-Deoxy-D-gluconate + NAD+ ⇌ 3-Dehydro-2-deoxy-D-gluconate + H+ + NADH  (cytosol)
   Genes: QZ37_RS07995

5. GDP-L-galactose phosphorylase (GDPGALP)
   phosphate + GDP-L-galactose ⇌ D-galactopyranose 1-phosphate + GDP + H+  (cytosol)
   Genes: WP_001238953.1

6. D-Gluconate:NAD+ 5-oxidoreductase (GLCNOR)
   D-gluconate + NAD+ ⇌ 5-Dehydro-D-gluconate + H+ + NADH  (cytosol)
   Genes: WP_000139171.1

7. D-Galactono-1,4-lactone hydroxyacylhydrolase (GLHAH)
   gamma-D-Galactonolactone + H2O ⇌ D-Galactonate + H+  (cytosol)
   Genes: WP_000240197.1

8. glucuronate isomerase (D-glucuronate) (GUI1), EC 5.3.1.12
   D-glucuronate ⇌ D-Fructuronate  (cytosol)
   Genes: WP_000143780.1 or QZ37_RS03050

9. Mannonate oxidoreductase (MANAO), EC 1.1.1.57
   D-Mannonate + NAD+ ⇌ D-Fructuronate + H+ + NADH  (cytosol)
   Genes: QZ37_RS03060

10. glucuronate isomerase (D-galacturonate) (GUI2), EC 5.3.1.12
   D-Galacturonate ⇌ D-Tagaturonate  (cytosol)
   Genes: QZ37_RS03050 or WP_000143780.1

11. D-mannonate hydrolyase (MNNH), EC 4.2.1.8
   D-Mannonate → 2-Dehydro-3-deoxy-D-gluconate + H2O  (cytosol)
   Genes: WP_000426047.1 or QZ37_RS03055

12. 2-dehydro-3-deoxygluconokinase (DDGLK), EC 2.7.1.178, 2.7.1.45
   2-Dehydro-3-deoxy-D-gluconate + ATP → 2-Dehydro-3-deoxy-D-gluconate 6-phosphate + ADP + H+  (cytosol)
   Genes: QZ37_RS08005 or QZ37_RS03730

13. 2-deoxy-D-gluconate 3-dehydrogenase (DGC3D2)
   2-Dehydro-3-deoxy-D-gluconate + NAD+ ⇌ 2,5-Diketo-3-deoxy-D-gluconate + H+ + NADH  (cytosol)
   Genes: QZ37_RS07995

14. L-ribulose-5-phosphate 3-epimerase (RB5PE), EC 5.1.3.22, 5.-.-.-
   L-Ribulose 5-phosphate ⇌ L-Xylulose 5-phosphate  (cytosol)
   Genes: QZ37_RS02195 or QOR44_RS02455

15. L-ribulose-phosphate 4-epimerase (RBP4E), EC 5.1.3.4
   L-Ribulose 5-phosphate ⇌ D-xylulose 5-phosphate(2-)  (cytosol)
   Genes: QZ37_RS07790 or WP_001129976.1

16. Rhamnulose-1-phosphate aldolase (xylulose-1-phosphate) (RMPA2), EC 4.1.2.19
   L-Xylulose 1-phosphate → Dihydroxyacetone phosphate + glycolaldehyde  (cytosol)
   Genes: QZ37_RS07735

17. UDP galactose:undecaprenyl-phosphate galactose phosphotransferase (UCPGPT)
   Undecaprenyl phosphate + UDP-D-galactose(2-) ⇌ alpha-D-Galactosyl-diphosphoundecaprenol + UMP  (cytosol)
   Genes: QZ37_RS05160

18. UDP-glucose 4,6-hydro-lyase (UDP-4-dehydro-6-deoxy-D-glucose-forming) (UDPG46HL)
   UDPglucose ⇌ H2O + UDP-4-dehydro-6-deoxy-D-glucose  (cytosol)
   Genes: QZ37_RS03055 or WP_000426047.1

19. xylose isomerase (XYLI1), EC 5.3.1.5
   aldehydo-D-xylose ⇌ D-xylulose  (cytosol)
   Genes: QZ37_RS00815 or WP_000148895.1